Organism: Saccharomyces cerevisiae
Category: Metabolic

## Description
The biosynthesis of cardiolipin (CL) begins in the endoplasmic reticulum. Glycerone phosphate interacts with an NADPH resulting in the release of NADP and glycerol 3-phosphate. Glycerol 3-phosphate reacts with glycerol-3-phosphate O-acyltransferase resulting in the release of 1-acyl-sn-glycerol 3-phosphate (lysophosphatidic acid or LysoPA). The resulting compound reacts with an acyl-CoA via lysophosphatidate acyltransferase, resulting in the release of a phosphatidic acid (PA or 1,2-diacyl-sn-glycerol 3-phosphate). Phosphatidic acid is transported to the mitochondrial outer membrane. Once in, it gets transported into the mitochondrial inner membrane. The phosphatidic acid reacts with cytidine triphosphate through a phosphatidate cytidyltransferase resulting in the release of a CDP-diacylglycerol (CDP-DG). The resulting compound reacts with a glycerol 3-phosphate through a CDP-diacylglycerol-glycerol-3-phosphate 3-phosphatidyltransferase resulting in the release of cytidine monophosphate and phosphatidylglycerophosphate (PGP). PGP reacts with phosphatidylglycerophosphatase GEP4 resulting in the release of phosphatidylglycerol (PG). PG reacts with a CDP-DG through a cardiolipin synthase resulting in the release of CL and cytidine monophosphate. Cardiolipin remodelling begins with the removal of an acyl chain to form 1-monolysocardiolipin (1-MLCL) via the lipase Cld1p. This is followed by the enzyme Taz1p transferring an acyl chain from a phospholipid (e.g. phosphatidylcholine) to reform cardiolipin.

## Reactions
1. Hydrogen Ion + Glycerone phosphate + NADPH => NADP + Glycerol 3-phosphate
2. (2E)-Hexadecenoyl-CoA + Glycerol 3-phosphate => Coenzyme A + 1-palmitoylglycerol 3-phosphate; enzyme: Glycerol-3-phosphate O-acyltransferase (GPT2, SCT1)
3. Palmityl-CoA + 1-palmitoylglycerol 3-phosphate => Coenzyme A + PA(10:0/15:0); enzyme: oleoyl-CoA: lysophosphatidate acyltransferase (LOA1, ALE1, TGL4, SLC1, TGL5)
4. Transport: PA(10:0/15:0) [Endoplasmic Reticulum] => PA(10:0/15:0) [Mitochondrial Outer Membrane]; transporter: ERMES COMPLEX (MMM1, MDM12, MDM10, MDM34)
5. Transport: PA(10:0/15:0) [Mitochondrial Outer Membrane] => PA(10:0/15:0) [Inner Membrane]; transporter: Ups1/Mdm35p heterodimer (UPS1, MDM35)
6. PA(10:0/15:0) + Cytidine triphosphate + Hydrogen Ion => CDP-DG(10:0/15:0) + Pyrophosphate; enzyme: Phosphatidate cytidylyltransferase (CDS1, TAM41); EC 2.7.7.41
7. CDP-DG(10:0/15:0) + Glycerol 3-phosphate => Cytidine monophosphate + PGP(16:0/16:0) + Hydrogen Ion; enzyme: CDP-diacylglycerol--glycerol-3-phosphate 3-phosphatidyltransferase (PGS1); EC 2.7.8.5
8. Water + PGP(16:0/16:0) => PG(16:0/16:0) + Phosphate; enzyme: Phosphatidylglycerophosphatase GEP4, mitochondrial (GEP4); EC 3.1.3.27
9. PG(16:0/16:0) + CDP-DG(15:0/28:1(9Z)) => Cytidine monophosphate + Hydrogen Ion + CL(10:0/15:0/15:0/28:1(9Z)); enzyme: Cardiolipin synthase (CMP-forming) (CRD1); EC 2.7.8.41
10. CL(10:0/15:0/15:0/28:1(9Z)) => CL(10:0/15:0/15:0/28:1(9Z)) (the change is not specified)
11. CL(10:0/15:0/15:0/28:1(9Z)) => 1-MLCL(0:0/10:0/15:0/15:0); enzyme: lipase Cldp1 (CENPK1137D_3078)
12. 1-MLCL(0:0/10:0/15:0/15:0) => 2-MLCL(10:0/15:0/15:0/0:0)
13. 2-MLCL(10:0/15:0/15:0/0:0) => 2-MLCL(10:0/15:0/15:0/0:0) (the change is not specified)
14. 2-MLCL(10:0/15:0/15:0/0:0) => CL(10:0/15:0/15:0/28:1(9Z)); enzyme: transacylase Taz1p (CENPK1137D_1833)

## Proteins
Glycerol-3-phosphate O-acyltransferase 2 (GPT2, P36148); Glycerol-3-phosphate O-acyltransferase 1 (SCT1, P32784); acyl-CoA:lyso-phospholipid acyltransferase (ALE1, Q08548); Probable 1-acyl-sn-glycerol-3-phosphate acyltransferase (SLC1, P33333); Lipase 4 (TGL4, P36165); Lysophosphatidic acid:oleoyl-CoA acyltransferase 1 (LOA1, Q06508); Lipase 5 (TGL5, Q12043); CDP-diacylglycerol--glycerol-3-phosphate 3-phosphatidyltransferase (PGS1, P25578); Phosphatidate cytidylyltransferase, mitochondrial (TAM41, P53230); Phosphatidylglycerophosphatase GEP4, mitochondrial (GEP4, P38812); Protein UPS1, mitochondrial (UPS1, Q05776); Mitochondrial distribution and morphology protein 34 (MDM34, P53083); Phosphatidate cytidylyltransferase (CDS1, P38221); Mitochondrial distribution and morphology protein 35 (MDM35, O60200); Maintenance of mitochondrial morphology protein 1 (MMM1, P41800); Mitochondrial distribution and morphology protein 10 (MDM10, P18409); Mitochondrial distribution and morphology protein 12 (MDM12, Q92328); Cardiolipin synthase (CMP-forming) (CRD1, Q07560); lipase Cldp1 (CENPK1137D_3078, N1P9W4); transacylase Taz1p (CENPK1137D_1833, N1NWI7)

## Metabolites
(2E)-Hexadecenoyl-CoA; 1-MLCL(0:0/10:0/15:0/15:0); 1-palmitoylglycerol 3-phosphate; 2-MLCL(10:0/15:0/15:0/0:0); CDP-DG(10:0/15:0); CDP-DG(15:0/28:1(9Z)); CL(10:0/15:0/15:0/28:1(9Z)); Coenzyme A; Cytidine monophosphate; Cytidine triphosphate; Glycerol 3-phosphate; Glycerone phosphate; Hydrogen Ion; NADP; NADPH; PA(10:0/15:0); PG(16:0/16:0); PGP(16:0/16:0); Palmityl-CoA; Phosphate; Pyrophosphate; Water

Pathway: Cardiolipin Biosynthesis CL(10:0/15:0/15:0/28:1(9Z)) (SMP0003970, PW004768)